Generated by homology with MetaCyc database (JunGeng/Microbiota-D3), a genome-scale metabolic model of Roseburia inulinivorans DSM 16841: subsystems with one or two reactions (part 3 of 4)

melibiose degradation
1. alpha-galactosidase;melibiose alpha-galactosidase, EC 3.2.1.22
   melibiose + H2O → Galactose + D-Glucose  (system)
   Genes: LK408_RS18860 [WP_007884248.1] or LK408_RS08095 [WP_044927570.1]
   Evidence: PMID 5418105, 976079

staphyloxanthin biosynthesis
1. 4,4'-diaponeurosporenal dehydrogenase
   4,4'-diaponeurosporenal + NAD+ + H2O → 4,4'-diaponeurosporenoate + NADH + 2 H+  (system)
   Genes: LK408_RS02065 [WP_007889235.1]

trehalose degradation VI (periplasmic)
1. aldose 1-epimerase, EC 5.1.3.3
   alpha-D-glucopyranose ⇌ beta-D-glucopyranose  (system)
   Genes: LK408_RS07690 [WP_007890524.1] or LK408_RS03600 [WP_044928077.1]

L-alanine biosynthesis I
1. alanine racemase, EC 5.1.1.1
   L-alanine ⇌ D-alanine  (system)
   Genes: alr [WP_009860824.1]

L-alanine degradation I
1. alanine racemase, EC 5.1.1.1
   L-alanine ⇌ D-alanine  (system)
   Genes: alr [WP_009860824.1]

inosine-5'-phosphate biosynthesis I
1. phosphoribosylaminoimidazole-succinocarboxamide synthase;phosphoribosylamidoimidazole-succinocarboxamide synthetase, EC 6.3.2.6
   ATP + L-aspartate + 5-amino-1-(5-phospho-D-ribosyl)imidazole-4-carboxylate → ADP + 5'-phosphoribosyl-4-(N-succinocarboxamide)-5-aminoimidazole + H+ + phosphate  (system)
   Genes: LK408_RS01255 [WP_044928123.1]
2. adenylosuccinate lyase;SAICAR lyase;5'-phosphoribosyl-4-(N-succinocarboxamide)-5-aminoimidazole lyase, EC 4.3.2.2
   5'-phosphoribosyl-4-(N-succinocarboxamide)-5-aminoimidazole ⇌ 5-amino-1-(5-phospho-D-ribosyl)imidazole-4-carboxamide + fumarate  (system)
   Genes: purB [WP_044928124.1]

inosine-5'-phosphate biosynthesis III
1. phosphoribosylaminoimidazole-succinocarboxamide synthase;phosphoribosylamidoimidazole-succinocarboxamide synthetase, EC 6.3.2.6
   ATP + L-aspartate + 5-amino-1-(5-phospho-D-ribosyl)imidazole-4-carboxylate → ADP + 5'-phosphoribosyl-4-(N-succinocarboxamide)-5-aminoimidazole + H+ + phosphate  (system)
   Genes: LK408_RS01255 [WP_044928123.1]
2. adenylosuccinate lyase;SAICAR lyase;5'-phosphoribosyl-4-(N-succinocarboxamide)-5-aminoimidazole lyase, EC 4.3.2.2
   5'-phosphoribosyl-4-(N-succinocarboxamide)-5-aminoimidazole ⇌ 5-amino-1-(5-phospho-D-ribosyl)imidazole-4-carboxamide + fumarate  (system)
   Genes: purB [WP_044928124.1]

L-arginine degradation IV (arginine decarboxylase/agmatine deiminase pathway)
1. agmatine deaminase;agmatine iminohydrolase;agmatine deiminase, EC 3.5.3.12
   agmatine + H2O → ammonium + N-carbamoylputrescine  (system)
   Genes: aguA [WP_021923094.1]
2. N-carbamoylputrescine amidohydrolase;N-carbamolyputrescine amidohydrolase, EC 3.5.1.53
   N-carbamoylputrescine + 2 H+ + H2O → ammonium + CO2 + putrescine  (system)
   Genes: aguB [WP_007888708.1]

putrescine biosynthesis II
1. agmatine deaminase;agmatine iminohydrolase;agmatine deiminase, EC 3.5.3.12
   agmatine + H2O → ammonium + N-carbamoylputrescine  (system)
   Genes: aguA [WP_021923094.1]
2. N-carbamoylputrescine amidohydrolase;N-carbamolyputrescine amidohydrolase, EC 3.5.1.53
   N-carbamoylputrescine + 2 H+ + H2O → ammonium + CO2 + putrescine  (system)
   Genes: aguB [WP_007888708.1]

(aminomethyl)phosphonate degradation
1. adenine phosphoribosyltransferase, EC 2.4.2.7
   adenine + 5-phospho-alpha-D-ribose 1-diphosphate → AMP + diphosphate  (system)
   Genes: LK408_RS14560 [WP_007881985.1]

adenine and adenosine salvage I
1. adenine phosphoribosyltransferase, EC 2.4.2.7
   adenine + 5-phospho-alpha-D-ribose 1-diphosphate → AMP + diphosphate  (system)
   Genes: LK408_RS14560 [WP_007881985.1]

adenine and adenosine salvage II
1. adenine phosphoribosyltransferase, EC 2.4.2.7
   adenine + 5-phospho-alpha-D-ribose 1-diphosphate → AMP + diphosphate  (system)
   Genes: LK408_RS14560 [WP_007881985.1]

glyphosate degradation III
1. adenine phosphoribosyltransferase, EC 2.4.2.7
   adenine + 5-phospho-alpha-D-ribose 1-diphosphate → AMP + diphosphate  (system)
   Genes: LK408_RS14560 [WP_007881985.1]

L-cysteine biosynthesis VI (from L-methionine)
1. S-adenosylhomocysteine nucleosidase, EC 3.2.2.9
   S-adenosyl-L-homocysteine + H2O → adenine + S-ribosyl-L-homocysteine  (system)
   Genes: LK408_RS03330 [WP_006426512.1] or LK408_RS10370 [WP_044927415.1]
2. S-ribosylhomocysteine lyase, EC 4.4.1.21
   S-ribosyl-L-homocysteine → autoinducer 2 + L-homocysteine  (system)
   Genes: LK408_RS16055 [WP_007884105.1]

S-adenosyl-L-methionine cycle I
1. S-adenosylhomocysteine nucleosidase, EC 3.2.2.9
   S-adenosyl-L-homocysteine + H2O → adenine + S-ribosyl-L-homocysteine  (system)
   Genes: LK408_RS03330 [WP_006426512.1] or LK408_RS10370 [WP_044927415.1]
2. S-ribosylhomocysteine lyase, EC 4.4.1.21
   S-ribosyl-L-homocysteine → autoinducer 2 + L-homocysteine  (system)
   Genes: LK408_RS16055 [WP_007884105.1]

autoinducer AI-2 biosynthesis I
1. S-adenosylhomocysteine nucleosidase, EC 3.2.2.9
   S-adenosyl-L-homocysteine + H2O → adenine + S-ribosyl-L-homocysteine  (system)
   Genes: LK408_RS03330 [WP_006426512.1] or LK408_RS10370 [WP_044927415.1]
2. S-ribosylhomocysteine lyase, EC 4.4.1.21
   S-ribosyl-L-homocysteine → autoinducer 2 + L-homocysteine  (system)
   Genes: LK408_RS16055 [WP_007884105.1]

autoinducer AI-2 biosynthesis II (Vibrio)
1. S-adenosylhomocysteine nucleosidase, EC 3.2.2.9
   S-adenosyl-L-homocysteine + H2O → adenine + S-ribosyl-L-homocysteine  (system)
   Genes: LK408_RS03330 [WP_006426512.1] or LK408_RS10370 [WP_044927415.1]
2. S-ribosylhomocysteine lyase, EC 4.4.1.21
   S-ribosyl-L-homocysteine → autoinducer 2 + L-homocysteine  (system)
   Genes: LK408_RS16055 [WP_007884105.1]

L-cysteine biosynthesis I
1. serine acetyltransferase;serine O-acetyltransferase, EC 2.3.1.30
   acetyl-CoA + L-serine → O-acetyl-L-serine + CoA  (system)
   Genes: epsC [WP_044928031.1]
2. cysteine synthase;L-cysteine synthase;O-acetylserine sulfhydrylase, EC 2.5.1.47
   O-acetyl-L-serine + hydrogen sulfide ⇌ acetate + L-cysteine + H+  (system)
   Genes: cysK [WP_007882287.1]

N-acetylneuraminate and N-acetylmannosamine degradation I
1. N-acetylneuraminate lyase, EC 4.1.3.3
   Neu5Ac ⇌ N-Acetyl-D-mannosamine + pyruvate  (system)
   Genes: LK408_RS06580 [WP_007883628.1]
2. N-acetylmannosamine-6-phosphate 2-epimerase, EC 5.1.3.9
   N-acetyl-D-mannosamine 6-phosphate ⇌ N-Acetyl-D-glucosamine 6-phosphate  (system)
   Genes: LK408_RS06570 [WP_044927147.1]

N-acetylneuraminate and N-acetylmannosamine degradation II
1. N-acetylneuraminate lyase, EC 4.1.3.3
   Neu5Ac ⇌ N-Acetyl-D-mannosamine + pyruvate  (system)
   Genes: LK408_RS06580 [WP_007883628.1]

L-homocysteine biosynthesis
1. O-acetylhomoserine sulfhydrylase, EC 2.5.1.49
   O-acetyl-L-homoserine + hydrogen sulfide ⇌ acetate + L-homocysteine + H+  (system)
   Genes: LK408_RS00595 [WP_044926850.1] or LK408_RS02060 [WP_044928379.1]

protein O-glycosylation (Neisseria)
1. (galactosaminyl)2-N,N'-diacetylbacillosaminyl-alpha1-diphospho-di-trans,octa-cis-undecaprenol synthase
   alpha-D-galactosyl-(1rarr3)-N,N'-diacetyl-alpha-D-bacillosaminyl-diphospho-di-trans,octa-cis-undecaprenol + UDP-alpha-D-galactose → beta-D-galactosyl-(1rarr4)-alpha-D-galactosyl-(1rarr3)-N,N'-diacetyl-alpha-D-bacillosaminyl-diphospho-di-trans,octa-cis-undecaprenol + H+ + UDP  (system)
   Genes: LK408_RS03010 [WP_007887012.1]
   Evidence: PMID 21542610
2. N,N'-diacetylbacilliosaminyl-1-phosphate transferase, EC 2.7.8.36
   UDP-N,N'-diacetylbacillosamine + tri-trans,hepta-cis-undecaprenyl phosphate → N,N'-diacetyl-alpha-D-bacillosaminyl-diphospho-tri-trans,hepta-cis-undecaprenol + UMP  (system)
   Genes: WP_044927755.1
   Evidence: PMID 16618123

(R)- and (S)-3-hydroxybutanoate biosynthesis (engineered)
1. acetyl-CoA C-acetyltransferase;acetoacetyl-CoA thiolase;acetyl-CoA acetyltransferase;acetoacetyl-CoA beta-ketothiolase, EC 2.3.1.9
   2 acetyl-CoA ⇌ acetoacetyl-CoA + CoA  (system)
   Genes: LK408_RS10450 [WP_007890255.1]
2. (S)-3-hydroxybutyryl-CoA dehydrogenase;hydroxybutyryl-coA dehydrogenase;(S)-3-hydroxybutanoyl-CoA dehydrogeanse, EC 1.1.1.35
   NAD+ + (S)-3-hydroxybutanoyl-CoA ⇌ acetoacetyl-CoA + NADH + H+  (system)
   Genes: LK408_RS10455 [WP_021924028.1]

2-methylpropene degradation
1. acetyl-CoA C-acetyltransferase;acetoacetyl-CoA thiolase;acetyl-CoA acetyltransferase;acetoacetyl-CoA beta-ketothiolase, EC 2.3.1.9
   2 acetyl-CoA ⇌ acetoacetyl-CoA + CoA  (system)
   Genes: LK408_RS10450 [WP_007890255.1]
2. (S)-3-hydroxybutyryl-CoA dehydrogenase;hydroxybutyryl-coA dehydrogenase;(S)-3-hydroxybutanoyl-CoA dehydrogeanse, EC 1.1.1.35
   NAD+ + (S)-3-hydroxybutanoyl-CoA ⇌ acetoacetyl-CoA + NADH + H+  (system)
   Genes: LK408_RS10455 [WP_021924028.1]

acetoacetate degradation (to acetyl CoA)
1. acetyl-CoA C-acetyltransferase;acetoacetyl-CoA thiolase;acetyl-CoA acetyltransferase;acetoacetyl-CoA beta-ketothiolase, EC 2.3.1.9
   2 acetyl-CoA ⇌ acetoacetyl-CoA + CoA  (system)
   Genes: LK408_RS10450 [WP_007890255.1]

acetyl-CoA fermentation to butanoate II
1. acetyl-CoA C-acetyltransferase;acetoacetyl-CoA thiolase;acetyl-CoA acetyltransferase;acetoacetyl-CoA beta-ketothiolase, EC 2.3.1.9
   2 acetyl-CoA ⇌ acetoacetyl-CoA + CoA  (system)
   Genes: LK408_RS10450 [WP_007890255.1]
2. butyryl-CoA dehydrogenase;butanoyl-CoA dehydrogenase, EC 1.3.8.1
   butanoyl-CoA + ETF-Oxidized + H+ ⇌ crotonyl-CoA + ETF-Reduced  (system)
   Genes: LK408_RS14800 [WP_007882085.1] or LK408_RS10460 [WP_007890253.1]
   Evidence: PMID 13130521, 13319294, 13130522, 7601336

ethylmalonyl-CoA pathway
1. acetyl-CoA C-acetyltransferase;acetoacetyl-CoA thiolase;acetyl-CoA acetyltransferase;acetoacetyl-CoA beta-ketothiolase, EC 2.3.1.9
   2 acetyl-CoA ⇌ acetoacetyl-CoA + CoA  (system)
   Genes: LK408_RS10450 [WP_007890255.1]

isoprene biosynthesis II (engineered)
1. acetyl-CoA C-acetyltransferase;acetoacetyl-CoA thiolase;acetyl-CoA acetyltransferase;acetoacetyl-CoA beta-ketothiolase, EC 2.3.1.9
   2 acetyl-CoA ⇌ acetoacetyl-CoA + CoA  (system)
   Genes: LK408_RS10450 [WP_007890255.1]

isopropanol biosynthesis (engineered)
1. pyruvate synthase;pyruvate:ferredoxin oxidoreductase;pyruvate ferredoxin oxidoreductase;pyruvate-ferredoxin oxidoreductase, EC 1.2.7.1
   CoA + 2 Oxidized-ferredoxins + pyruvate ⇌ acetyl-CoA + CO2 + H+ + 2 Reduced-ferredoxins  (system)
   Genes: nifJ [WP_009861018.1]
2. acetyl-CoA C-acetyltransferase;acetoacetyl-CoA thiolase;acetyl-CoA acetyltransferase;acetoacetyl-CoA beta-ketothiolase, EC 2.3.1.9
   2 acetyl-CoA ⇌ acetoacetyl-CoA + CoA  (system)
   Genes: LK408_RS10450 [WP_007890255.1]

ketogenesis
1. acetyl-CoA C-acetyltransferase;acetoacetyl-CoA thiolase;acetyl-CoA acetyltransferase;acetoacetyl-CoA beta-ketothiolase, EC 2.3.1.9
   2 acetyl-CoA ⇌ acetoacetyl-CoA + CoA  (system)
   Genes: LK408_RS10450 [WP_007890255.1]

ketolysis
1. acetyl-CoA C-acetyltransferase;acetoacetyl-CoA thiolase;acetyl-CoA acetyltransferase;acetoacetyl-CoA beta-ketothiolase, EC 2.3.1.9
   2 acetyl-CoA ⇌ acetoacetyl-CoA + CoA  (system)
   Genes: LK408_RS10450 [WP_007890255.1]

methyl tert-butyl ether degradation
1. acetyl-CoA C-acetyltransferase;acetoacetyl-CoA thiolase;acetyl-CoA acetyltransferase;acetoacetyl-CoA beta-ketothiolase, EC 2.3.1.9
   2 acetyl-CoA ⇌ acetoacetyl-CoA + CoA  (system)
   Genes: LK408_RS10450 [WP_007890255.1]
2. (S)-3-hydroxybutyryl-CoA dehydrogenase;hydroxybutyryl-coA dehydrogenase;(S)-3-hydroxybutanoyl-CoA dehydrogeanse, EC 1.1.1.35
   NAD+ + (S)-3-hydroxybutanoyl-CoA ⇌ acetoacetyl-CoA + NADH + H+  (system)
   Genes: LK408_RS10455 [WP_021924028.1]

mevalonate pathway I
1. acetyl-CoA C-acetyltransferase;acetoacetyl-CoA thiolase;acetyl-CoA acetyltransferase;acetoacetyl-CoA beta-ketothiolase, EC 2.3.1.9
   2 acetyl-CoA ⇌ acetoacetyl-CoA + CoA  (system)
   Genes: LK408_RS10450 [WP_007890255.1]

mevalonate pathway II (archaea)
1. acetyl-CoA C-acetyltransferase;acetoacetyl-CoA thiolase;acetyl-CoA acetyltransferase;acetoacetyl-CoA beta-ketothiolase, EC 2.3.1.9
   2 acetyl-CoA ⇌ acetoacetyl-CoA + CoA  (system)
   Genes: LK408_RS10450 [WP_007890255.1]

mevalonate pathway III (archaea)
1. acetyl-CoA C-acetyltransferase;acetoacetyl-CoA thiolase;acetyl-CoA acetyltransferase;acetoacetyl-CoA beta-ketothiolase, EC 2.3.1.9
   2 acetyl-CoA ⇌ acetoacetyl-CoA + CoA  (system)
   Genes: LK408_RS10450 [WP_007890255.1]

polyhydroxybutanoate biosynthesis
1. acetyl-CoA C-acetyltransferase;acetoacetyl-CoA thiolase;acetyl-CoA acetyltransferase;acetoacetyl-CoA beta-ketothiolase, EC 2.3.1.9
   2 acetyl-CoA ⇌ acetoacetyl-CoA + CoA  (system)
   Genes: LK408_RS10450 [WP_007890255.1]

pyruvate fermentation to acetone
1. pyruvate synthase;pyruvate:ferredoxin oxidoreductase;pyruvate ferredoxin oxidoreductase;pyruvate-ferredoxin oxidoreductase, EC 1.2.7.1
   CoA + 2 Oxidized-ferredoxins + pyruvate ⇌ acetyl-CoA + CO2 + H+ + 2 Reduced-ferredoxins  (system)
   Genes: nifJ [WP_009861018.1]
2. acetyl-CoA C-acetyltransferase;acetoacetyl-CoA thiolase;acetyl-CoA acetyltransferase;acetoacetyl-CoA beta-ketothiolase, EC 2.3.1.9
   2 acetyl-CoA ⇌ acetoacetyl-CoA + CoA  (system)
   Genes: LK408_RS10450 [WP_007890255.1]

L-valine biosynthesis
1. pyruvate:pyruvate acetaldehydetransferase (decarboxylating);alpha-acetolactate synthase;(S)-2-acetolactate synthase, EC 2.2.1.6
   H+ + 2 pyruvate → (S)-2-acetolactate + CO2  (system)
   Genes: LK408_RS02745 [WP_007886863.1] or ilvB [WP_007887545.1] or ilvB [WP_007887686.1] or ilvN [WP_021922686.1]
2. (R)-2,3-dihydroxy-3-methylbutanoate isomeroreductase;(2R)-2,3-dihydroxy-3-methylbutanoate:NADP+ oxidoreductase (isomerizing), EC 1.1.1.86
   (S)-2-acetolactate + NADPH + H+ → (2R)-2,3-dihydroxy-3-methylbutanoate + NADP+  (system)
   Genes: ilvC [WP_007884496.1]

pyruvate fermentation to (R)-acetoin I
1. pyruvate:pyruvate acetaldehydetransferase (decarboxylating);alpha-acetolactate synthase;(S)-2-acetolactate synthase, EC 2.2.1.6
   H+ + 2 pyruvate → (S)-2-acetolactate + CO2  (system)
   Genes: LK408_RS02745 [WP_007886863.1] or ilvB [WP_007887545.1] or ilvB [WP_007887686.1] or ilvN [WP_021922686.1]

pyruvate fermentation to (R)-acetoin II
1. pyruvate:pyruvate acetaldehydetransferase (decarboxylating);alpha-acetolactate synthase;(S)-2-acetolactate synthase, EC 2.2.1.6
   H+ + 2 pyruvate → (S)-2-acetolactate + CO2  (system)
   Genes: LK408_RS02745 [WP_007886863.1] or ilvB [WP_007887545.1] or ilvB [WP_007887686.1] or ilvN [WP_021922686.1]

pyruvate fermentation to (S)-acetoin
1. pyruvate:pyruvate acetaldehydetransferase (decarboxylating);alpha-acetolactate synthase;(S)-2-acetolactate synthase, EC 2.2.1.6
   H+ + 2 pyruvate → (S)-2-acetolactate + CO2  (system)
   Genes: LK408_RS02745 [WP_007886863.1] or ilvB [WP_007887545.1] or ilvB [WP_007887686.1] or ilvN [WP_021922686.1]

pyruvate fermentation to isobutanol (engineered)
1. pyruvate:pyruvate acetaldehydetransferase (decarboxylating);alpha-acetolactate synthase;(S)-2-acetolactate synthase, EC 2.2.1.6
   H+ + 2 pyruvate → (S)-2-acetolactate + CO2  (system)
   Genes: LK408_RS02745 [WP_007886863.1] or ilvB [WP_007887545.1] or ilvB [WP_007887686.1] or ilvN [WP_021922686.1]
2. (R)-2,3-dihydroxy-3-methylbutanoate isomeroreductase;(2R)-2,3-dihydroxy-3-methylbutanoate:NADP+ oxidoreductase (isomerizing), EC 1.1.1.86
   (S)-2-acetolactate + NADPH + H+ → (2R)-2,3-dihydroxy-3-methylbutanoate + NADP+  (system)
   Genes: ilvC [WP_007884496.1]

acetate and ATP formation from acetyl-CoA I
1. acetate kinase, EC 2.7.2.1
   acetate + ATP ⇌ acetyl phosphate + ADP  (system)
   Genes: LK408_RS14510 [WP_007881958.1]
2. phosphate acetyltransferase;phosphotransacetylase, EC 2.3.1.8
   acetyl-CoA + phosphate ⇌ acetyl phosphate + CoA  (system)
   Genes: LK408_RS03750 [WP_007885161.1] or pta [WP_044927541.1]

acetylene degradation
1. acetate kinase, EC 2.7.2.1
   acetate + ATP ⇌ acetyl phosphate + ADP  (system)
   Genes: LK408_RS14510 [WP_007881958.1]
2. phosphate acetyltransferase;phosphotransacetylase, EC 2.3.1.8
   acetyl-CoA + phosphate ⇌ acetyl phosphate + CoA  (system)
   Genes: LK408_RS03750 [WP_007885161.1] or pta [WP_044927541.1]

ethanolamine utilization
1. acetate kinase, EC 2.7.2.1
   acetate + ATP ⇌ acetyl phosphate + ADP  (system)
   Genes: LK408_RS14510 [WP_007881958.1]
2. phosphate acetyltransferase;phosphotransacetylase, EC 2.3.1.8
   acetyl-CoA + phosphate ⇌ acetyl phosphate + CoA  (system)
   Genes: LK408_RS03750 [WP_007885161.1] or pta [WP_044927541.1]

glycine degradation (Stickland reaction)
1. acetate kinase, EC 2.7.2.1
   acetate + ATP ⇌ acetyl phosphate + ADP  (system)
   Genes: LK408_RS14510 [WP_007881958.1]

methanogenesis from acetate
1. acetate kinase, EC 2.7.2.1
   acetate + ATP ⇌ acetyl phosphate + ADP  (system)
   Genes: LK408_RS14510 [WP_007881958.1]
2. phosphate acetyltransferase;phosphotransacetylase, EC 2.3.1.8
   acetyl-CoA + phosphate ⇌ acetyl phosphate + CoA  (system)
   Genes: LK408_RS03750 [WP_007885161.1] or pta [WP_044927541.1]

purine nucleobases degradation I (anaerobic)
1. acetate kinase, EC 2.7.2.1
   acetate + ATP ⇌ acetyl phosphate + ADP  (system)
   Genes: LK408_RS14510 [WP_007881958.1]
2. methenyl tetrahydrofolate cyclohydrolase;methenyltetrahydrofolate cyclohydrolase;5,10-methenyltetrahydrofolate 5-hydrolase (decyclizing);5,10-methenyl-tetrahydropteroyl-[gamma-Glu] 5-hydrolase (decyclizing), EC 3.5.4.9
   5-10-METHENYL-THF-GLU-N + H2O ⇌ FORMYL-THF-GLU-N + H+  (system)
   Genes: folD [WP_009860813.1]

pyruvate fermentation to acetate II
1. acetate kinase, EC 2.7.2.1
   acetate + ATP ⇌ acetyl phosphate + ADP  (system)
   Genes: LK408_RS14510 [WP_007881958.1]
2. phosphate acetyltransferase;phosphotransacetylase, EC 2.3.1.8
   acetyl-CoA + phosphate ⇌ acetyl phosphate + CoA  (system)
   Genes: LK408_RS03750 [WP_007885161.1] or pta [WP_044927541.1]

protein N-glycosylation (bacterial)
1. N,N'-diacetylbacilliosaminyl-1-phosphate transferase, EC 2.7.8.36
   UDP-N,N'-diacetylbacillosamine + tri-trans,hepta-cis-undecaprenyl phosphate → N,N'-diacetyl-alpha-D-bacillosaminyl-diphospho-tri-trans,hepta-cis-undecaprenol + UMP  (system)
   Genes: WP_044927755.1
   Evidence: PMID 16618123

2-acetamido-4-amino-2,4,6-trideoxy-alpha-D-galactosyl-diphospho-ditrans,octacis-undecaprenol biosynthesis
1. UDP-N-acetylglucosamine 4,6-dehydratase (configuration-retaining);UDP-N-acetylglucosamine C-6 dehydratase, EC 4.2.1.135
   UDP-N-acetyl-alpha-D-glucosamine → UDP-2-acetamido-2,6-dideoxy-alpha-D-xylo-hex-4-ulose + H2O  (system)
   Genes: LK408_RS02930 [WP_007886969.1]
   Evidence: PMID 6286454, 16286454, 21506607

UDP-N,N'-diacetylbacillosamine biosynthesis
1. UDP-N-acetylglucosamine 4,6-dehydratase (configuration-retaining);UDP-N-acetylglucosamine C-6 dehydratase, EC 4.2.1.135
   UDP-N-acetyl-alpha-D-glucosamine → UDP-2-acetamido-2,6-dideoxy-alpha-D-xylo-hex-4-ulose + H2O  (system)
   Genes: LK408_RS02930 [WP_007886969.1]
   Evidence: PMID 6286454, 16286454, 21506607

UDP-N-acetyl-alpha-D-fucosamine biosynthesis
1. UDP-N-acetylglucosamine 4,6-dehydratase (configuration-retaining);UDP-N-acetylglucosamine C-6 dehydratase, EC 4.2.1.135
   UDP-N-acetyl-alpha-D-glucosamine → UDP-2-acetamido-2,6-dideoxy-alpha-D-xylo-hex-4-ulose + H2O  (system)
   Genes: LK408_RS02930 [WP_007886969.1]
   Evidence: PMID 6286454, 16286454, 21506607

UDP-N-acetyl-alpha-D-quinovosamine biosynthesis
1. UDP-N-acetylglucosamine 4,6-dehydratase (configuration-retaining);UDP-N-acetylglucosamine C-6 dehydratase, EC 4.2.1.135
   UDP-N-acetyl-alpha-D-glucosamine → UDP-2-acetamido-2,6-dideoxy-alpha-D-xylo-hex-4-ulose + H2O  (system)
   Genes: LK408_RS02930 [WP_007886969.1]
   Evidence: PMID 6286454, 16286454, 21506607

UDP-yelosamine biosynthesis
1. UDP-N-acetylglucosamine 4,6-dehydratase (configuration-retaining);UDP-N-acetylglucosamine C-6 dehydratase, EC 4.2.1.135
   UDP-N-acetyl-alpha-D-glucosamine → UDP-2-acetamido-2,6-dideoxy-alpha-D-xylo-hex-4-ulose + H2O  (system)
   Genes: LK408_RS02930 [WP_007886969.1]
   Evidence: PMID 6286454, 16286454, 21506607

glycogen biosynthesis III (from alpha-maltose 1-phosphate)
1. trehalose synthase, EC 5.4.99.16
   alpha-maltose ⇌ alpha,alpha-trehalose  (system)
   Genes: LK408_RS10055 [WP_007884767.1]
2. phosphoglucomutase;alpha-phosphoglucomutase, EC 5.4.2.2
   alpha-D-glucopyranose 1-phosphate ⇌ D-glucose-6-phosphate  (system)
   Genes: LK408_RS09940 [WP_007884728.1] or WP_044927942.1

trehalose biosynthesis IV
1. trehalose synthase, EC 5.4.99.16
   alpha-maltose ⇌ alpha,alpha-trehalose  (system)
   Genes: LK408_RS10055 [WP_007884767.1]

(5Z)-dodecenoate biosynthesis II
1. trans-2-decenoyl-ACP isomerase;(2E)-dec-2-enoyl-[acp] isomerase;trans-2-decenoyl-[acyl-carrier-protein] isomerase;trans-2-decenoyl-[acyl-carrier protein] isomerase, EC 5.3.3.14
   O-(S-2E-decenoylpantetheine-4'-phosphoryl)-L-serine residue ⇌ Cis-delta-3-decenoyl-ACPs  (system)
   Genes: fabZ [WP_021922249.1]
2. (5Z)-3-oxo-dodec-5-enoyl-[acp] synthase;beta-keto-cis-Delta5-dodecenoyl-[acp] synthase, EC 2.3.1.179, 2.3.1.41
   Cis-delta-3-decenoyl-ACPs + Malonyl-acyl-carrierprotein- + H+ → Acyl carrier protein + CO2 + O-[S-3-oxo-(5Z-dodecenoylpantetheine)-4'-phosphoryl]-L-serine residue  (system)
   Genes: fabF [WP_007883473.1]
   Evidence: PMID 11566998

nicotine degradation IV
1. pesudooxynicotine oxidase;pseudooxynicotine oxidase, EC 1.4.3.24
   pseudooxynicotine + oxygen + H2O → 4-oxo-4-(pyridin-3-yl)butanal + hydrogen peroxide + methylamine  (system)
   Genes: ltrA [WP_007889741.1] or WP_007890371.1
2. 3-succinoylsemialdehyde-pyridine dehydrogenase, EC 1.2.1.83
   4-oxo-4-(pyridin-3-yl)butanal + NADP+ + H2O → 4-oxo-4-(3-pyridyl)-butanoate + NADPH + 2 H+  (system)
   Genes: ltrA [WP_007889741.1] or WP_007890371.1

fatty acid elongation -- saturated
1. NADPH-dependent beta-ketoacyl reductase;(3R)-3-hydroxyacyl-[acyl-carrier protein]:NADP+ oxidoreductase;3-oxoacyl-[ACP] reductase, EC 2.3.1.86, 2.3.1.85, 1.1.1.100
   3-Oxoacyl-[acyl-carrier protein] + NADPH + H+ → NADP+ + (R)-3-Hydroxyacyl-[acyl-carrier protein]  (system)
   Genes: ymfI [WP_007885878.1]
2. enoyl-[acyl-carrier-protein] reductase (NADH);2,3,4-saturated-fatty-acid-[acp] reductase;2,3,4-saturated fatty acyl-[acp]:NAD+ oxidoreductase, EC 1.3.1.9
   NADH + H+ + trans-2,3-Dehydroacyl-[acyl-carrier protein] → NAD+ + Saturated-Fatty-Acyl-ACPs  (system)
   Genes: fabK [WP_007883476.1]

D-serine metabolism
1. serine racemase, EC 5.1.1.18
   L-serine → D-serine  (system)
   Genes: alr [WP_009860824.1]

vancomycin resistance II
1. serine racemase, EC 5.1.1.18
   L-serine → D-serine  (system)
   Genes: alr [WP_009860824.1]

triclosan resistance
1. enoyl-[acyl-carrier-protein] reductase (NADH)
   NADH + H+ + trans-2,3-Dehydroacyl-[acyl-carrier protein] → NAD+ + Saturated-Fatty-Acyl-ACPs  (system)
   Genes: fabK [WP_007883476.1]

di-trans,poly-cis-undecaprenyl phosphate biosynthesis
1. di-trans,poly-cis-decaprenyl diphosphate:isopentenyl-diphosphate undecaprenylcistransferase, EC 2.5.1.31
   8 isopentenyl diphosphate + (2E,6E)-farnesyl diphosphate → 8 diphosphate + di-trans,octa-cis-undecaprenyl diphosphate  (system)
   Genes: LK408_RS17170 [WP_007883839.1]
2. undecaprenyl pyrophosphate phosphatase, EC 3.6.1.27
   di-trans,octa-cis-undecaprenyl diphosphate + H2O → di-trans,octa-cis-undecaprenyl phosphate + H+ + phosphate  (system)
   Genes: LK408_RS06865 [WP_007882373.1] or LK408_RS17765 [WP_009860816.1]

oleandomycin activation/inactivation
1. glucosyl-oleandomycin glucohydrolase
   glucosyl-oleandomycin + H2O → D-Glucose + oleandomycin  (system)
   Genes: LK408_RS10670 [WP_007884442.1] or LK408_RS11680 [WP_044926988.1] or LK408_RS06705 [WP_044927156.1]
   Evidence: PMID 1530845
2. glucosyl-oleandomycin-exporting ATPase, EC 7.6.2.2
   ATP + H2O → ADP + H+ + phosphate  (system)
   Genes: LK408_RS11525 [WP_007886706.1] or LK408_RS01215 [WP_007887572.1] or LK408_RS04310 [WP_007890385.1]

peptidoglycan biosynthesis II (staphylococci)
1. UDP-N-acetylglucosamine--N-acetylmuramyl-(pentapeptide) pyrophosphoryl-undecaprenol N-acetylglucosamine transferase, EC 2.4.1.227
   undecaprenyl-diphospho-N-acetylmuramoyl-L-alanyl-gamma-D-glutamyl-L-lysyl- D-alanyl-D-alanine + UDP-N-acetyl-alpha-D-glucosamine → ditrans,octacis-undecaprenyldiphospho-N-acetyl-(N-acetyl-beta-D-glucosaminyl)muramoyl-L-alanyl-gamma-D-glutamyl-L-lysyl-D-alanyl-D-alanine + H+ + UDP  (system)
   Genes: LK408_RS08565 [WP_044927112.1]

peptidoglycan biosynthesis IV (Enterococcus faecium)
1. UDP-N-acetylglucosamine--N-acetylmuramyl-(pentapeptide) pyrophosphoryl-undecaprenol N-acetylglucosamine transferase, EC 2.4.1.227
   undecaprenyl-diphospho-N-acetylmuramoyl-L-alanyl-gamma-D-glutamyl-L-lysyl- D-alanyl-D-alanine + UDP-N-acetyl-alpha-D-glucosamine → ditrans,octacis-undecaprenyldiphospho-N-acetyl-(N-acetyl-beta-D-glucosaminyl)muramoyl-L-alanyl-gamma-D-glutamyl-L-lysyl-D-alanyl-D-alanine + H+ + UDP  (system)
   Genes: LK408_RS08565 [WP_044927112.1]
2. peptidoglycan D,D transpeptidase, EC 3.4.16.4
   2 a peptidoglycan dimer (E. faeciums) + H+ → a peptidoglycan tetramer with a D,D cross-link (Enterococcus faecium) + D-alanine  (system)
   Genes: LK408_RS13505 [WP_044927494.1]

fatty acid biosynthesis initiation II
1. [acyl-carrier-protein] S-acetyltransferase;acetyl CoA:ACP transacylase;acetyl-CoA:ACP transacylase, EC 2.3.1.86, 2.3.1.85, 2.3.1.38
   acetyl-CoA + Acyl carrier protein ⇌ Acetyl-ACP + CoA  (system)
   Genes: LK408_RS05535 [WP_007883470.1]

superpathway of fatty acid biosynthesis initiation (E. coli)
1. [acyl-carrier-protein] S-acetyltransferase;acetyl CoA:ACP transacylase;acetyl-CoA:ACP transacylase, EC 2.3.1.86, 2.3.1.85, 2.3.1.38
   acetyl-CoA + Acyl carrier protein ⇌ Acetyl-ACP + CoA  (system)
   Genes: LK408_RS05535 [WP_007883470.1]

myo-inositol degradation I
1. 2-deoxy-5-keto-D-gluconate 6-phosphate aldolase;5-dehydro-2-deoxyphosphogluconate aldolase, EC 4.1.2.29
   5-dehydro-2-deoxy-D-gluconate 6-phosphate → glycerone phosphate + 3-oxopropanoate  (system)
   Genes: WP_044927833.1

2-aminoethylphosphonate biosynthesis
1. phosphoenolpyruvate phosphomutase;phosphoenolpyruvate mutase, EC 5.4.2.9
   phosphoenolpyruvate + H+ ⇌ 3-phosphonopyruvate  (system)
   Genes: aepX [WP_021922420.1]
2. phosphonopyruvate decarboxylase;3-phosphonopyruvate decarboxylase, EC 4.1.1.82
   3-phosphonopyruvate + H+ → CO2 + phosphonoacetaldehyde  (system)
   Genes: aepY [WP_021922421.1]

dehydrophos biosynthesis
1. phosphoenolpyruvate phosphomutase;phosphoenolpyruvate mutase, EC 5.4.2.9
   phosphoenolpyruvate + H+ ⇌ 3-phosphonopyruvate  (system)
   Genes: aepX [WP_021922420.1]
2. phosphonopyruvate decarboxylase;3-phosphonopyruvate decarboxylase, EC 4.1.1.82
   3-phosphonopyruvate + H+ → CO2 + phosphonoacetaldehyde  (system)
   Genes: aepY [WP_021922421.1]

rhizocticin A and B biosynthesis
1. phosphoenolpyruvate phosphomutase;phosphoenolpyruvate mutase, EC 5.4.2.9
   phosphoenolpyruvate + H+ ⇌ 3-phosphonopyruvate  (system)
   Genes: aepX [WP_021922420.1]
2. phosphonopyruvate decarboxylase;3-phosphonopyruvate decarboxylase, EC 4.1.1.82
   3-phosphonopyruvate + H+ → CO2 + phosphonoacetaldehyde  (system)
   Genes: aepY [WP_021922421.1]

aminopropanol phosphate biosynthesis I
1. L-threonine-O-3-phosphate decarboxylase;threonine-phosphate decarboxylase, EC 4.1.1.81
   L-threonine 3-O-phosphate + H+ → CO2 + (R)-1-amino-2-propanol O-2-phosphate  (system)
   Genes: WP_007885524.1

4-aminobutanoate degradation V
1. 4-hydroxybutyrate coenzyme A transferase;4-hydroxybutyrate CoA-transferase
   4-hydroxybutanoate + acetyl-CoA → 4-hydroxybutanoyl-CoA + acetate  (system)
   Genes: LK408_RS05320 [WP_044928512.1]
2. butyryl-CoA dehydrogenase;butanoyl-CoA dehydrogenase, EC 1.3.8.1
   butanoyl-CoA + ETF-Oxidized + H+ ⇌ crotonyl-CoA + ETF-Reduced  (system)
   Genes: LK408_RS14800 [WP_007882085.1] or LK408_RS10460 [WP_007890253.1]
   Evidence: PMID 13130521, 13319294, 13130522, 7601336

succinate fermentation to butanoate
1. 4-hydroxybutyrate coenzyme A transferase;4-hydroxybutyrate CoA-transferase
   4-hydroxybutanoate + acetyl-CoA → 4-hydroxybutanoyl-CoA + acetate  (system)
   Genes: LK408_RS05320 [WP_044928512.1]
2. butyryl-CoA dehydrogenase;butanoyl-CoA dehydrogenase, EC 1.3.8.1
   butanoyl-CoA + ETF-Oxidized + H+ ⇌ crotonyl-CoA + ETF-Reduced  (system)
   Genes: LK408_RS14800 [WP_007882085.1] or LK408_RS10460 [WP_007890253.1]
   Evidence: PMID 13130521, 13319294, 13130522, 7601336

NADH repair
1. NADHX epimerase, EC 5.1.99.6
   (R)-NADHX → (S)-NADHX  (system)
   Genes: LK408_RS17800 [WP_009860825.1]
   Evidence: PMID 21994945

stearate biosynthesis II (bacteria and plants)
1. (R)-3-hydroxystearoyl-[acyl-carrier-protein]:NADP+ oxidoreductase;(R)-3-hydroxystearoyl-[acp] reductase, EC 2.3.1.86, 1.1.1.100
   3-Oxostearoyl-[acp] + NADPH + H+ → NADP+ + O-(S-3R-hydroxyoctadecanoylpantetheine-4'-phosphoryl)-L-serine residue  (system)
   Genes: ymfI [WP_007885878.1]

stearate biosynthesis III (fungi)
1. (R)-3-hydroxystearoyl-[acyl-carrier-protein]:NADP+ oxidoreductase;(R)-3-hydroxystearoyl-[acp] reductase, EC 2.3.1.86, 1.1.1.100
   3-Oxostearoyl-[acp] + NADPH + H+ → NADP+ + O-(S-3R-hydroxyoctadecanoylpantetheine-4'-phosphoryl)-L-serine residue  (system)
   Genes: ymfI [WP_007885878.1]

iso-bile acids biosynthesis II
1. lithocholate 3alpha-dehydrogenase, EC 1.1.1.392
   lithocholate + NADP+ → 3-dehydrolithocholate + NADPH + H+  (system)
   Genes: LK408_RS08635 [WP_007887247.1]
   Evidence: PMID 3458705
2. deoxycholate 3alpha-dehydrogenase, EC 1.1.1.392
   deoxycholate + NADP+ → 3-dehydrodeoxycholate + NADPH + H+  (system)
   Genes: LK408_RS08635 [WP_007887247.1]

C4 photosynthetic carbon assimilation cycle, NAD-ME type
1. aspartate aminotransferase;aspartate transaminase, EC 2.6.1.1
   2-oxoglutarate + L-aspartate ⇌ L-glutamate + oxaloacetate  (system)
   Genes: LK408_RS00765 [WP_044927947.1]

L-aspartate biosynthesis
1. aspartate aminotransferase;aspartate transaminase, EC 2.6.1.1
   2-oxoglutarate + L-aspartate ⇌ L-glutamate + oxaloacetate  (system)
   Genes: LK408_RS00765 [WP_044927947.1]

L-aspartate degradation I
1. aspartate aminotransferase;aspartate transaminase, EC 2.6.1.1
   2-oxoglutarate + L-aspartate ⇌ L-glutamate + oxaloacetate  (system)
   Genes: LK408_RS00765 [WP_044927947.1]

L-aspartate degradation II
1. aspartate aminotransferase;aspartate transaminase, EC 2.6.1.1
   2-oxoglutarate + L-aspartate ⇌ L-glutamate + oxaloacetate  (system)
   Genes: LK408_RS00765 [WP_044927947.1]

L-glutamate degradation II
1. aspartate aminotransferase;aspartate transaminase, EC 2.6.1.1
   2-oxoglutarate + L-aspartate ⇌ L-glutamate + oxaloacetate  (system)
   Genes: LK408_RS00765 [WP_044927947.1]

3-hydroxypropanoate cycle
1. acetyl-CoA carboxyltransferase;acetyl-CoA carboxylase;acetyl-CoA carboxytransferase;acetyl/propionyl-coa carboxylase alpha chain;Biotin carboxylase;acetyl CoA carboxytransferase, EC 2.1.3.15
   acetyl-CoA + a [BCCP dimer]-N6-carboxybiotinyl-L-lysine → malonyl-CoA + a [BCCP dimer]-N6-biotinyl-L-lysine  (system)
   Genes: WP_007883471.1
2. propionyl-CoA carboxylase;propionyl CoA carboxylase, EC 6.4.1.3
   ATP + hydrogencarbonate + propanoyl-CoA ⇌ ADP + (S)-methylmalonyl-CoA + H+ + phosphate  (system)
   Genes: WP_007882845.1

biotin-carboxyl carrier protein assembly
1. acetyl-CoA carboxyltransferase;acetyl-CoA carboxylase;acetyl-CoA carboxytransferase;acetyl/propionyl-coa carboxylase alpha chain;Biotin carboxylase;acetyl CoA carboxytransferase, EC 2.1.3.15
   acetyl-CoA + a [BCCP dimer]-N6-carboxybiotinyl-L-lysine → malonyl-CoA + a [BCCP dimer]-N6-biotinyl-L-lysine  (system)
   Genes: WP_007883471.1
2. biotin--[acetyl-CoA carboxylase] synthetase;biotin-[acetyl-CoA-carboxylase] ligase, EC 6.3.4.15
   ATP + 3-methylcrotonoyl-CoA-carboxylase-lysine + biotin → AMP + BCCP-biotin-L-lysine + diphosphate + H+  (system)
   Genes: LK408_RS08590 [WP_007883421.1]

candicidin biosynthesis
1. acetyl-CoA carboxyltransferase;acetyl-CoA carboxylase;acetyl-CoA carboxytransferase;acetyl/propionyl-coa carboxylase alpha chain;Biotin carboxylase;acetyl CoA carboxytransferase, EC 2.1.3.15
   acetyl-CoA + a [BCCP dimer]-N6-carboxybiotinyl-L-lysine → malonyl-CoA + a [BCCP dimer]-N6-biotinyl-L-lysine  (system)
   Genes: WP_007883471.1

glyoxylate assimilation
1. acetyl-CoA carboxyltransferase;acetyl-CoA carboxylase;acetyl-CoA carboxytransferase;acetyl/propionyl-coa carboxylase alpha chain;Biotin carboxylase;acetyl CoA carboxytransferase, EC 2.1.3.15
   acetyl-CoA + a [BCCP dimer]-N6-carboxybiotinyl-L-lysine → malonyl-CoA + a [BCCP dimer]-N6-biotinyl-L-lysine  (system)
   Genes: WP_007883471.1

xyloglucan degradation II (exoglucanase)
1. isoprimeverose alpha-xylosidase, EC 3.2.1.177
   isoprimeverose + H2O → D-Glucose + alpha-D-xylopyranose  (system)
   Genes: LK408_RS07410 [WP_007890465.1]
   Evidence: PMID 11523897

fatty acid biosynthesis (plant mitochondria)
1. malonyl CoA-acyl carrier protein transacylase;[acyl-carrier-protein] S-malonyltransferase;[acp] S-malonyltransferase;malonyl-CoA:ACP transacylase;[acyl-carrier protein] S-malonyltransferase;malonyl CoA-acyl carrier protein transacylase, mitochondrial;malonyl-CoA:[acyl-carrier protein] S-malonyltransferase, EC 2.3.1.86, 2.3.1.85, 2.3.1.39
   Acyl carrier protein + malonyl-CoA → CoA + Malonyl-acyl-carrierprotein-  (system)
   Genes: fabD [WP_007883475.1]

mupirocin biosynthesis
1. malonyl CoA-acyl carrier protein transacylase;[acyl-carrier-protein] S-malonyltransferase;[acp] S-malonyltransferase;malonyl-CoA:ACP transacylase;[acyl-carrier protein] S-malonyltransferase;malonyl CoA-acyl carrier protein transacylase, mitochondrial;malonyl-CoA:[acyl-carrier protein] S-malonyltransferase, EC 2.3.1.86, 2.3.1.85, 2.3.1.39
   Acyl carrier protein + malonyl-CoA → CoA + Malonyl-acyl-carrierprotein-  (system)
   Genes: fabD [WP_007883475.1]

octanoyl-[acyl-carrier protein] biosynthesis (mitochondria, yeast)
1. malonyl CoA-acyl carrier protein transacylase;[acyl-carrier-protein] S-malonyltransferase;[acp] S-malonyltransferase;malonyl-CoA:ACP transacylase;[acyl-carrier protein] S-malonyltransferase;malonyl CoA-acyl carrier protein transacylase, mitochondrial;malonyl-CoA:[acyl-carrier protein] S-malonyltransferase, EC 2.3.1.86, 2.3.1.85, 2.3.1.39
   Acyl carrier protein + malonyl-CoA → CoA + Malonyl-acyl-carrierprotein-  (system)
   Genes: fabD [WP_007883475.1]
2. acetoacetyl-[acp] reductase;acetoacyl-[acp] reductase;acetoacetyl-[acyl-carrier-protein]:NADPH+ oxidoreductase;acetoacetyl-[acyl-carrier protein] reductase;3-oxoacyl-[acyl-carrier-protein] reductase, EC 2.3.1.86, 2.3.1.85, 1.1.1.100
   Acetoacetyl-ACP + NADPH + H+ → Beta-3-hydroxybutyryl-ACPs + NADP+  (system)
   Genes: ymfI [WP_007885878.1]

peptidoglycan biosynthesis V (beta-lactam resistance)
1. D-alanyl-D-alanine carboxypeptidase, EC 3.4.17.14
   UDP-N-acetyl-alpha-D-muramoyl-L-alanyl-gamma-D-glutamyl-L-lysyl-D-alanyl-D-alanine + H2O → UDP-N-acetyl-alpha-D-muramoyl-L-alanyl-gamma-D-glutamyl-L-lysyl-D-alanine + D-alanine  (system)
   Genes: WP_081453875.1

L-glutamate degradation VII (to butanoate)
1. pyruvate synthase;pyruvate:ferredoxin oxidoreductase;pyruvate ferredoxin oxidoreductase;pyruvate-ferredoxin oxidoreductase, EC 1.2.7.1
   CoA + 2 Oxidized-ferredoxins + pyruvate ⇌ acetyl-CoA + CO2 + H+ + 2 Reduced-ferredoxins  (system)
   Genes: nifJ [WP_009861018.1]

pyruvate fermentation to acetate I
1. pyruvate synthase;pyruvate:ferredoxin oxidoreductase;pyruvate ferredoxin oxidoreductase;pyruvate-ferredoxin oxidoreductase, EC 1.2.7.1
   CoA + 2 Oxidized-ferredoxins + pyruvate ⇌ acetyl-CoA + CO2 + H+ + 2 Reduced-ferredoxins  (system)
   Genes: nifJ [WP_009861018.1]

pyruvate fermentation to acetate III
1. pyruvate synthase;pyruvate:ferredoxin oxidoreductase;pyruvate ferredoxin oxidoreductase;pyruvate-ferredoxin oxidoreductase, EC 1.2.7.1
   CoA + 2 Oxidized-ferredoxins + pyruvate ⇌ acetyl-CoA + CO2 + H+ + 2 Reduced-ferredoxins  (system)
   Genes: nifJ [WP_009861018.1]

pyruvate fermentation to acetate VI
1. pyruvate synthase;pyruvate:ferredoxin oxidoreductase;pyruvate ferredoxin oxidoreductase;pyruvate-ferredoxin oxidoreductase, EC 1.2.7.1
   CoA + 2 Oxidized-ferredoxins + pyruvate ⇌ acetyl-CoA + CO2 + H+ + 2 Reduced-ferredoxins  (system)
   Genes: nifJ [WP_009861018.1]

pyruvate fermentation to acetate VII
1. pyruvate synthase;pyruvate:ferredoxin oxidoreductase;pyruvate ferredoxin oxidoreductase;pyruvate-ferredoxin oxidoreductase, EC 1.2.7.1
   CoA + 2 Oxidized-ferredoxins + pyruvate ⇌ acetyl-CoA + CO2 + H+ + 2 Reduced-ferredoxins  (system)
   Genes: nifJ [WP_009861018.1]

pyruvate fermentation to ethanol III
1. pyruvate synthase;pyruvate:ferredoxin oxidoreductase;pyruvate ferredoxin oxidoreductase;pyruvate-ferredoxin oxidoreductase, EC 1.2.7.1
   CoA + 2 Oxidized-ferredoxins + pyruvate ⇌ acetyl-CoA + CO2 + H+ + 2 Reduced-ferredoxins  (system)
   Genes: nifJ [WP_009861018.1]

reductive monocarboxylic acid cycle
1. pyruvate synthase;pyruvate:ferredoxin oxidoreductase;pyruvate ferredoxin oxidoreductase;pyruvate-ferredoxin oxidoreductase, EC 1.2.7.1
   CoA + 2 Oxidized-ferredoxins + pyruvate ⇌ acetyl-CoA + CO2 + H+ + 2 Reduced-ferredoxins  (system)
   Genes: nifJ [WP_009861018.1]
2. pyruvate formate-lyase;pyruvate formate lyase, EC 2.3.1.54
   acetyl-CoA + formate ⇌ CoA + pyruvate  (system)
   Genes: pflB [WP_044927557.1]

gondoate biosynthesis (anaerobic)
1. (11Z)-3-oxo-icos-11-enoyl-[acp] reductase, EC 1.1.1.100
   11Z-3-oxo-icos-11-enoyl-ACPs + NADPH + H+ → 3R-11Z-3-hydroxy-icos-11-enoyl-ACPs + NADP+  (system)
   Genes: fabG [WP_007883474.1]

methanofuran biosynthesis
1. 2-furaldehyde phosphate aminotransferase, EC 2.6.1.108
   (5-formylfuran-3-yl)methyl phosphate + L-alanine → [5-(aminomethyl)furan-3-yl]methyl phosphate + pyruvate  (system)
   Genes: LK408_RS12475 [WP_007886375.1] or LK408_RS04890 [WP_007886570.1]

gallate biosynthesis
1. 3-dehydroquinate dehydratase, EC 4.2.1.10
   3-dehydroquinate ⇌ 3-dehydroshikimate + H2O  (system)
   Genes: aroD [WP_007885194.1] or aroD [WP_007887450.1]

quinate degradation I
1. 3-dehydroquinate dehydratase, EC 4.2.1.10
   3-dehydroquinate ⇌ 3-dehydroshikimate + H2O  (system)
   Genes: aroD [WP_007885194.1] or aroD [WP_007887450.1]